Pathway: Histidine metabolism - Pseudomonas sp. TCU-HL1
KEGG pathway pset00340
Organism: Pseudomonas sp. TCU-HL1 (Prokaryotes > Bacteria > other Gammaproteobacteria > Pseudomonas)
Projected from a reference pathway through KEGG orthologs, so not all of it need apply to this organism.
Class: Metabolism > Amino acid metabolism

Histidine biosynthesis, PRPP => histidine (module M00026, complete in this genome)
1. 5-Phospho-alpha-D-ribose 1-diphosphate <=> 1-(5-Phospho-D-ribosyl)-ATP. 1-(5-Phospho-D-ribosyl)-ATP + Diphosphate <=> ATP + 5-Phospho-alpha-D-ribose 1-diphosphate (R01071, EC 2.4.2.17). Catalysed by ATP phosphoribosyltransferase: THL1_1086; ATP phosphoribosyltransferase regulatory subunit: THL1_5205.
2. 1-(5-Phospho-D-ribosyl)-ATP => Phosphoribosyl-AMP. 1-(5-Phospho-D-ribosyl)-ATP + H2O <=> Phosphoribosyl-AMP + Diphosphate (R04035, EC 3.6.1.31). Catalysed by phosphoribosyl-ATP pyrophosphohydrolase: THL1_5329.
3. Phosphoribosyl-AMP => 5-(5-Phospho-D-ribosylaminoformimino)-1-(5-phosphoribosyl)-imidazole-4-carboxamide. Phosphoribosyl-AMP + H2O <=> 5-(5-Phospho-D-ribosylaminoformimino)-1-(5-phosphoribosyl)-imidazole-4-carboxamide (R04037, EC 3.5.4.19). Catalysed by phosphoribosyl-AMP cyclohydrolase: THL1_5328.
4. 5-(5-Phospho-D-ribosylaminoformimino)-1-(5-phosphoribosyl)-imidazole-4-carboxamide <=> N-(5'-Phospho-D-1'-ribulosylformimino)-5-amino-1-(5''-phospho-D-ribosyl)-4-imidazolecarboxamide (R04640, EC 5.3.1.16). Catalysed by phosphoribosylformimino-5-aminoimidazole carboxamide ribotide isomerase: THL1_5392.
5. N-(5'-Phospho-D-1'-ribulosylformimino)-5-amino-1-(5''-phospho-D-ribosyl)-4-imidazolecarboxamide => D-erythro-1-(Imidazol-4-yl)glycerol 3-phosphate. N-(5'-Phospho-D-1'-ribulosylformimino)-5-amino-1-(5''-phospho-D-ribosyl)-4-imidazolecarboxamide + L-Glutamine <=> D-erythro-1-(Imidazol-4-yl)glycerol 3-phosphate + 1-(5'-Phosphoribosyl)-5-amino-4-imidazolecarboxamide + L-Glutamate (R04558, EC 4.3.2.10). Catalysed by imidazole glycerol-phosphate synthase subunit HisF: THL1_5391; imidazole glycerol-phosphate synthase subunit HisH: THL1_5394.
6. D-erythro-1-(Imidazol-4-yl)glycerol 3-phosphate => 3-(Imidazol-4-yl)-2-oxopropyl phosphate. D-erythro-1-(Imidazol-4-yl)glycerol 3-phosphate <=> 3-(Imidazol-4-yl)-2-oxopropyl phosphate + H2O (R03457, EC 4.2.1.19). Catalysed by imidazoleglycerol-phosphate dehydratase: THL1_5395.
7. 3-(Imidazol-4-yl)-2-oxopropyl phosphate <=> L-Histidinol phosphate. L-Histidinol phosphate + 2-Oxoglutarate <=> 3-(Imidazol-4-yl)-2-oxopropyl phosphate + L-Glutamate (R03243, EC 2.6.1.9). Catalysed by histidinol-phosphate aminotransferase: THL1_3881, THL1_1088.
8. L-Histidinol phosphate => L-Histidinol. L-Histidinol phosphate + H2O <=> L-Histidinol + Orthophosphate (R03013, EC 3.1.3.15). Catalysed by histidinol-phosphatase: THL1_4031.
9. L-Histidinol => L-Histidinal. L-Histidinol + NAD+ <=> L-Histidinal + NADH + H+ (R03012, EC 1.1.1.23). Catalysed by histidinol dehydrogenase: THL1_1087.
10. L-Histidinal => L-Histidine. L-Histidinal + H2O + NAD+ <=> L-Histidine + NADH + H+ (R01163, EC 1.1.1.23). Catalysed by histidinol dehydrogenase: THL1_1087.

Histidine degradation, histidine => N-formiminoglutamate => glutamate (module M00045, complete in this genome)
1. L-Histidine => Urocanate. L-Histidine <=> Urocanate + Ammonia (R01168, EC 4.3.1.3). Catalysed by histidine ammonia-lyase: THL1_5344, THL1_5348.
2. Urocanate => 4-Imidazolone-5-propanoate. 4-Imidazolone-5-propanoate <=> Urocanate + H2O (R02914, EC 4.2.1.49). Catalysed by urocanate hydratase: THL1_5349.
3. 4-Imidazolone-5-propanoate => N-Formimino-L-glutamate. 4-Imidazolone-5-propanoate + H2O <=> N-Formimino-L-glutamate (R02288, EC 3.5.2.7). Catalysed by imidazolonepropionase: THL1_5343.
4. N-Formimino-L-glutamate => N-Formyl-L-glutamate. N-Formimino-L-glutamate + H2O <=> N-Formyl-L-glutamate + Ammonia (R02286, EC 3.5.3.13). Catalysed by formimidoylglutamate deiminase: THL1_5354.
5. N-Formyl-L-glutamate => L-Glutamate. N-Formyl-L-glutamate + H2O <=> Formate + L-Glutamate (R00525, EC 3.5.1.68). Catalysed by N-formylglutamate deformylase: THL1_5342.

Further reactions
- Imidazole-4-acetaldehyde => Imidazole-4-acetate. Imidazole-4-acetaldehyde + NAD+ + H2O <=> Imidazole-4-acetate + NADH + H+ (R04065, EC 1.2.1.3). Catalysed by aldehyde dehydrogenase (NAD+): THL1_4224, THL1_3996.
- N-Methylhistamine => Methylimidazole acetaldehyde. N-Methylhistamine + H2O + Oxygen <=> Methylimidazole acetaldehyde + Ammonia + Hydrogen peroxide (R04674, EC 1.4.3.4). Catalysed by monoamine oxidase: THL1_308, THL1_3477, THL1_3468.

Modules complete in this genome
- Histidine biosynthesis, PRPP => histidine (M00026)
- Histidine degradation, histidine => N-formiminoglutamate => glutamate (M00045)
